Inorganic Ion Transport and Metabolism in an organism or community that the file does not name
Subsystem of SRR9220216.asm1 (Gibbons-Lab/2021_microbiome_course_data), a genome-scale metabolic model of an organism or community that the file does not name. It holds 105 reactions and 117 genes.
The model file names no subsystems; reactions are grouped by the subsystem or pathway that their identifiers have in BiGG, VMH, KEGG or MetaCyc, so a group may be only a fragment of its pathway.

1. Arsenate reductase (ASR), EC 1.20.4.1
   Arsenate + 2 Reduced glutathione + 2 H+ → Arsenite + Oxidized glutathione + H2O  (cytosol)
   Genes: k141_128_38 or (k141_171_179 and k141_230_81)

2. Calcium (Ca+2) transport out via proton antiport (periplasm) (CA2t3pp)
   Calcium [cytosol] + H+ [periplasm] → Calcium [periplasm] + H+ [cytosol]
   Genes: k141_40_20

3. Calcium / sodium antiporter (1:1) (CAt6pp)
   Calcium [cytosol] + Sodium [periplasm] ⇌ Calcium [periplasm] + Sodium [cytosol]
   Genes: k141_84_27

4. Coprogen(Fe(III)) reductase (CPGNR2)
   2 Coprogen + Reduced FMN → 2 Coprogen unloaded (no Fe(III)) + 2 Fe2+ + FMN C17H19N4O9P + 2 H+  (cytosol)

5. Coprogen unloaded secretion (CPGNUtpp)
   Coprogen unloaded (no Fe(III)) [cytosol] + H+ [periplasm] → Coprogen unloaded (no Fe(III)) [periplasm] + H+ [cytosol]

6. Coprogen unloaded secretion (extracellular) (CPGNUtex)
   Coprogen unloaded (no Fe(III)) [periplasm] + H+ [periplasm] → Coprogen unloaded (no Fe(III)) [extracellular space] + H+ [cytosol]

7. Iron (Fe+2) transport out via proton antiport (periplasm) (FE2t3pp)
   Fe2+ [cytosol] + H+ [periplasm] → Fe2+ [periplasm] + H+ [cytosol]
   Genes: k141_9_16

8. Iron (II) transport via ABC system (periplasm) (FE2abcpp)
   ATP [cytosol] + Fe2+ [periplasm] + H2O [cytosol] → ADP [cytosol] + Fe2+ [cytosol] + H+ [cytosol] + Phosphate [cytosol]
   Genes: k141_171_68 or (k141_256_3 and k141_256_4 and k141_256_5 and k141_256_6)

9. Iron (II) transport in via proton symport (periplasm) (FE2t2pp)
   Fe2+ [periplasm] + H+ [periplasm] → Fe2+ [cytosol] + H+ [cytosol]
   Genes: k141_129_16

10. Iron (+2) transport in via permease (no H+) (FE2tpp)
   Fe2+ [periplasm] → Fe2+ [cytosol]
   Genes: k141_64_34

11. Ferroxidase (FEROpp), EC 1.16.3.1
   4 Fe2+ + 4 H+ + O2 → 4 Iron (Fe3+) + 2 H2O  (periplasm)
   Genes: k141_162_3 or k141_262_14

12. Iron (III) transport via ABC system (periplasm to cytoplasm) (FE3abcpp), EC 3.6.3.30
   ATP [cytosol] + Iron (Fe3+) [periplasm] + H2O [cytosol] → ADP [cytosol] + Iron (Fe3+) [cytosol] + H+ [cytosol] + Phosphate [cytosol]
   Genes: k141_119_65 or (k141_119_65 and k141_133_31) or (k141_153_20 and k141_259_19) or (k141_259_19 and k141_283_43)

13. Cuprous Oxidase (Cu+1) (CU1Opp), EC 1.16.3
   4 Cu+ + 4 H+ + O2 → 4 Copper + 2 H2O  (periplasm)
   Genes: k141_262_14

14. Copper transport in via permease (no H+) (CU2tpp)
   Copper [periplasm] → Copper [cytosol]
   Genes: k141_64_34

15. Copper (Cu+2) ABC transporter (periplasm) (CU2abcpp), EC 3.6.3.4
   ATP [cytosol] + Copper [cytosol] + H2O [cytosol] → ADP [cytosol] + Copper [periplasm] + H+ [cytosol] + Phosphate [cytosol]
   Genes: k141_171_128 or k141_44_33

16. Cyanide sulfurtransferase (periplasmic) (CYANSTpp), EC 2.8.1.1
   Hydrogen cyanide + Thiosulfate → H+ + Sulfite + Thiocyanate  (periplasm)
   Genes: k141_119_66 or k141_265_59

17. 23dhbsz3  Fe III import (DHBSZ3FEtonex)
   2-3-dihydroxybenzoylserine trimer-Fe-III [extracellular space] + H+ [periplasm] → 2-3-dihydroxybenzoylserine trimer-Fe-III [periplasm] + H+ [cytosol]
   Genes: (k141_120_18 and k141_120_19 and k141_178_45 and k141_180_8) or (k141_120_18 and k141_120_19 and k141_180_8 and k141_224_22)

18. 23dhbsz3 Fe III transport via ABC system periplasm (DHBSZ3FEabcpp)
   ATP [cytosol] + 2-3-dihydroxybenzoylserine trimer-Fe-III [periplasm] + H2O [cytosol] → ADP [cytosol] + 2-3-dihydroxybenzoylserine trimer-Fe-III [cytosol] + H+ [cytosol] + Phosphate [cytosol]
   Genes: k141_178_36 and k141_178_38 and k141_178_39 and k141_178_40

19. Fe(III)-(2,3-dihydroxybenzoylserine)3 reductase via NADPH (FE3DHBZS3R)
   2 2-3-dihydroxybenzoylserine trimer-Fe-III + NADPH → 2 2-3-dihydroxybenzoylserine trimer + 2 Fe2+ + 3 H+ + NADP+  (cytosol)
   Genes: k141_64_9

20. 23DHBS polymer hydrolase (DHBZS3H)
   2-3-dihydroxybenzoylserine trimer + H2O → 2-3-dihydroxybenzoylserine dimer + 2,3-dihydroxybenzoylserine + H+  (cytosol)
   Genes: k141_178_44

21. 23DHBS polymer hydrolase (DHBZS2H)
   2-3-dihydroxybenzoylserine dimer + H2O → 2 2,3-dihydroxybenzoylserine + H+  (cytosol)
   Genes: k141_178_44

22. Fe3dhbzs3 Fe III reduction and offloading (FEDHBZS3R1)
   FADH2 + 2 2-3-dihydroxybenzoylserine trimer-Fe-III → 2 2-3-dihydroxybenzoylserine trimer + FAD + 2 Fe2+ + 4 H+  (cytosol)
   Genes: k141_178_44

23. Fe3dhbzs3 Fe III reduction and offloading (FEDHBZS3R2)
   2 2-3-dihydroxybenzoylserine trimer-Fe-III + Reduced FMN → 2 2-3-dihydroxybenzoylserine trimer + 2 Fe2+ + FMN C17H19N4O9P + 4 H+  (cytosol)
   Genes: k141_178_44

24. Fe3dhbzs3 Fe III reduction and offloading (FEDHBZS3R3)
   2 2-3-dihydroxybenzoylserine trimer-Fe-III + Reduced riboflavin → 2 2-3-dihydroxybenzoylserine trimer + 2 Fe2+ + 4 H+ + Riboflavin C17H20N4O6  (cytosol)
   Genes: k141_178_44

25. FMNH2-dependent monooxygenase (FDMO), EC 1.14.14.5
   Reduced FMN + Isethionic acid + O2 → FMN C17H19N4O9P + Glycolaldehyde + H2O + H+ + Sulfite  (cytosol)
   Genes: k141_16_27

26. FMNH2-dependent monooxygenase (methanesulfonate) (FDMO2), EC 1.14.14.34, 1.14.14.5
   Reduced FMN + Methanesulfonate + O2 → Formaldehyde + FMN C17H19N4O9P + H2O + H+ + Sulfite  (cytosol)
   Genes: k141_16_27

27. FMNH2-dependent monooxygenase (ethanesulfonate) (FDMO3)
   Ethanesulfonate + Reduced FMN + O2 → Acetaldehyde + FMN C17H19N4O9P + H2O + H+ + Sulfite  (cytosol)
   Genes: k141_16_27

28. FMNH2-dependent monooxygenase (butanesulfonate) (FDMO4), EC 1.14.14.5
   Butanesulfonate + Reduced FMN + O2 → Butanal + FMN C17H19N4O9P + H2O + H+ + Sulfite  (cytosol)
   Genes: k141_16_27

29. FMNH2-dependent monooxygenase (sulfoacetate) (FDMO6)
   Reduced FMN + O2 + Sulfoacetate → FMN C17H19N4O9P + Glyoxylate + H2O + H+ + Sulfite  (cytosol)
   Genes: k141_16_27

30. Ferric-dicitrate reductase via nadph (FE3DCITR5)
   2 Fe(III)dicitrate + NADPH → 4 Citrate + 2 Fe2+ + H+ + NADP+  (cytosol)
   Genes: k141_64_9

31. Iron transport from ferric-dicitrate via ABC system (periplasm) (FE3DCITabcpp)
   ATP [cytosol] + Fe(III)dicitrate [periplasm] + H2O [cytosol] → ADP [cytosol] + 2 Citrate [cytosol] + Iron (Fe3+) [cytosol] + H+ [cytosol] + Phosphate [cytosol]
   Genes: k141_28_18 or (k141_20_33 and k141_20_34) or (k141_28_18 and k141_28_19 and k141_28_20) or (k141_93_4 and k141_93_5 and k141_93_6 and k141_93_7)

32. Ferric 2,3-dihydroxybenzoylserine transport via ABC system (periplasm) (FE3DHBZSabcpp)
   ATP [cytosol] + Ferric 2,3-dihydroxybenzoylserine [periplasm] + H2O [cytosol] → ADP [cytosol] + Ferric 2,3-dihydroxybenzoylserine [cytosol] + H+ [cytosol] + Phosphate [cytosol]
   Genes: k141_178_36 and k141_178_38 and k141_178_39 and k141_178_40

33. Release of Fe(III) from ferric 2,3-dihydroxybenzoylserine (FE3DHBZR)
   Ferric 2,3-dihydroxybenzoylserine → 2,3-dihydroxybenzoylserine + Iron (Fe3+)  (cytosol)

34. Ferric-dicitrate transport via ABC system (periplasm) (FE3HOXabcpp)
   ATP [cytosol] + Fe(III)hydroxamate [periplasm] + H2O [cytosol] → ADP [cytosol] + Fe(III)hydroxamate [cytosol] + H+ [cytosol] + Phosphate [cytosol]
   Genes: k141_28_18 and k141_28_19 and k141_28_20

35. Fe(III)hydroxamate reductase (FE3HOXR2)
   2 Fe(III)hydroxamate + Reduced FMN → 2 Fe2+ + 2 Fe(III)hydoxamate, unloaded + FMN C17H19N4O9P + 2 H+  (cytosol)

36. Fe(III)hydroxamate unloaded secretion (FE3HOXUtex)
   Fe(III)hydoxamate, unloaded [cytosol] + H+ [periplasm] → Fe(III)hydoxamate, unloaded [periplasm] + H+ [cytosol]

37. Fe(III)hydroxamate unloaded secretion (extracellular) (FE3HOXUtpp)
   Fe(III)hydoxamate, unloaded [periplasm] + H+ [periplasm] → Fe(III)hydoxamate, unloaded [extracellular space] + H+ [cytosol]

38. Fe-enterobactin transport via ABC system (periplasm) (FEENTERabcpp), EC 3.6.3.34
   ATP [cytosol] + Fe-enterobactin [periplasm] + H2O [cytosol] → ADP [cytosol] + Fe-enterobactin [cytosol] + H+ [cytosol] + Phosphate [cytosol]
   Genes: k141_178_36 and k141_178_38 and k141_178_39 and k141_178_40

39. Enterochelin Esterase (Fe containing) (ENTERES2)
   Fe-enterobactin + 3 H2O → 3 2,3-dihydroxybenzoylserine + Iron (Fe3+) + 2 H+  (cytosol)
   Genes: k141_178_44

40. Enterochelin Esterase (Fe containing) (FEENTERES)
   Fe-enterobactin + H2O + H+ → 2-3-dihydroxybenzoylserine trimer-Fe-III  (cytosol)
   Genes: k141_178_44

41. Fe-enterobactin reduction (Fe(III)-unloading) (FEENTERR1)
   FADH2 + 2 Fe-enterobactin → 2 Enterochelin + FAD + 2 Fe2+ + 2 H+  (cytosol)
   Genes: k141_178_44

42. Enterochelin Esterase (ENTERES), EC 3.1.1
   Enterochelin + 3 H2O → 3 2,3-dihydroxybenzoylserine + 2 H+  (cytosol)
   Genes: k141_178_44

43. Enterobactin hydrolase (ENTERH)
   Enterochelin + H2O → 2-3-dihydroxybenzoylserine trimer  (cytosol)
   Genes: k141_178_44

44. Fe-enterobactin reduction (Fe(III)-unloading) (FEENTERR2)
   2 Fe-enterobactin + Reduced FMN → 2 Enterochelin + 2 Fe2+ + FMN C17H19N4O9P + 2 H+  (cytosol)
   Genes: k141_178_44

45. Fe-enterobactin reduction (Fe(III)-unloading) (FEENTERR3)
   2 Fe-enterobactin + Reduced riboflavin → 2 Enterochelin + 2 Fe2+ + 2 H+ + Riboflavin C17H20N4O6  (cytosol)
   Genes: k141_178_44

46. Fe-enterobactin reduction via nadph (FEENTERR4)
   2 Fe-enterobactin + NADPH → 2 Enterochelin + 2 Fe2+ + H+ + NADP+  (cytosol)
   Genes: k141_64_9

47. Enterochelin transport (secretion periplasm) (FEENTERtex)
   Enterochelin [periplasm] + H+ [periplasm] → Enterochelin [extracellular space] + H+ [cytosol]
   Genes: k141_64_41

48. Ferroxamine transport via ABC system (periplasm) (FEOXAMabcpp)
   ATP [cytosol] + Generic ferrioxamine-Fe-III [periplasm] + H2O [cytosol] → ADP [cytosol] + Generic ferrioxamine-Fe-III [cytosol] + H+ [cytosol] + Phosphate [cytosol]
   Genes: k141_28_18 or (k141_20_33 and k141_20_34) or (k141_28_18 and k141_28_19 and k141_28_20)

49. Ferroxamine reductase (FEOXAMR1)
   FADH2 + 2 Generic ferrioxamine-Fe-III → FAD + 2 Fe2+ + 2 Ferroxamine minus Fe(3) + 2 H+  (cytosol)
   Genes: k141_153_45 or k141_88_89

50. Ferroxamine (minus Fe3) secretion (to periplasm) (FEOXAMUtpp)
   Ferroxamine minus Fe(3) [cytosol] + H+ [periplasm] → Ferroxamine minus Fe(3) [periplasm] + H+ [cytosol]

51. Ferroxamine (minus Fe3) secretion (to extracellular) (FEOXAMUtex)
   Ferroxamine minus Fe(3) [periplasm] + H+ [periplasm] → Ferroxamine minus Fe(3) [extracellular space] + H+ [cytosol]

52. Ferroxamine reductase (FEOXAMR2)
   2 Generic ferrioxamine-Fe-III + Reduced FMN → 2 Fe2+ + 2 Ferroxamine minus Fe(3) + FMN C17H19N4O9P + 2 H+  (cytosol)
   Genes: k141_153_45 or k141_88_89

53. Ferroxamine reductase (FEOXAMR3)
   2 Generic ferrioxamine-Fe-III + Reduced riboflavin → 2 Fe2+ + 2 Ferroxamine minus Fe(3) + 2 H+ + Riboflavin C17H20N4O6  (cytosol)
   Genes: k141_153_45 or k141_88_89

54. Mercury (Hg+2) ABC transporter (periplasm) (HG2abcpp)
   ATP [cytosol] + H2O [cytosol] + Mercury charged 2 [cytosol] → ADP [cytosol] + H+ [cytosol] + Mercury charged 2 [periplasm] + Phosphate [cytosol]
   Genes: k141_171_128

55. Mercury (Hg+2) transport out via proton antiport (periplasm) (HG2t3pp)
   H+ [periplasm] + Mercury charged 2 [cytosol] → H+ [cytosol] + Mercury charged 2 [periplasm]
   Genes: k141_9_16

56. Magnesium (+2) transport in via diffusion (MG2tpp)
   Magnesium [periplasm] → Magnesium [cytosol]
   Genes: k141_265_85 or k141_88_50

57. Magnesium (Mg+2) ABC transporter (ubtake, periplasm) (MG2uabcpp), EC 3.6.3.2
   ATP [cytosol] + H2O [cytosol] + Magnesium [periplasm] → ADP [cytosol] + H+ [cytosol] + Magnesium [cytosol] + Phosphate [cytosol]
   Genes: k141_135_12 or k141_233_9

58. Molybdate transport via ABC system (periplasm) (MOBDabcpp), EC 3.6.3.29
   ATP [cytosol] + H2O [cytosol] + Molybdate [periplasm] → ADP [cytosol] + H+ [cytosol] + Molybdate [cytosol] + Phosphate [cytosol]
   Genes: k141_103_15 or (k141_103_15 and k141_103_16) or (k141_103_14 and k141_103_15 and k141_103_16) or (k141_259_19 and k141_259_20 and k141_259_21) or (k141_259_19 and k141_259_20 and k141_259_21 and k141_259_22) or (k141_259_19 and k141_259_20 and k141_259_21 and k141_9_19)

59. Nitrious oxide transport (diffusion) (N2Otpp)
   Nitrous oxide [periplasm] ⇌ Nitrous oxide [cytosol]
   Genes: none (spontaneous)

60. Sodium proton antiporter (H:NA is 1.5) (periplasm) (NAt3_1p5pp)
   3 H+ [periplasm] + 2 Sodium [cytosol] → 3 H+ [cytosol] + 2 Sodium [periplasm]
   Genes: k141_20_18

61. Sodium proton antiporter (H:NA is 2) (periplasm) (NAt3_2pp)
   2 H+ [periplasm] + Sodium [cytosol] → 2 H+ [cytosol] + Sodium [periplasm]
   Genes: k141_283_95

62. Sodium transport out via proton antiport (cytoplasm to periplasm) (NAt3pp)
   H+ [periplasm] + Sodium [cytosol] → H+ [cytosol] + Sodium [periplasm]
   Genes: k141_103_98 or k141_122_118 or k141_171_13 or k141_20_25 or k141_258_2 or k141_40_20

63. Ammonia reversible transport (periplasm) (NH4tpp)
   Ammonium [periplasm] ⇌ Ammonium [cytosol]
   Genes: k141_254_10 (can also be spontaneous)

64. NO transport (diffusion) (NOtpp)
   Nitric oxide [periplasm] ⇌ Nitric oxide [cytosol]
   Genes: none (spontaneous)

65. O2 transport via diffusion (periplasm) (O2tpp)
   O2 [periplasm] ⇌ O2 [cytosol]
   Genes: none (spontaneous)

66. Phosphate reversible transport via symport (periplasm) (PIt2rpp)
   H+ [periplasm] + Phosphate [periplasm] → H+ [cytosol] + Phosphate [cytosol]
   Genes: k141_120_2 or k141_171_158

67. Phosphate export via facillated diffusion (periplasm) (PItpp)
   Phosphate [cytosol] → Phosphate [periplasm]
   Genes: k141_67_9

68. Phosphate transport via ABC system (uptake, periplasm) (PIuabcpp), EC 3.6.3.27
   ATP [cytosol] + H2O [cytosol] + Phosphate [periplasm] → ADP [cytosol] + H+ [cytosol] + 2 Phosphate [cytosol]
   Genes: (k141_22_24 and k141_22_25 and k141_22_26) or (k141_22_23 and k141_22_24 and k141_22_25 and k141_22_26) or (k141_171_86 and k141_22_23 and k141_22_24 and k141_22_25 and k141_22_26)

69. Salmochelin S4 Fe III transport via ABC system periplasm (SALCHS4FEabcpp)
   ATP [cytosol] + H2O [cytosol] + Salmochelin-S4-Fe-III [periplasm] → ADP [cytosol] + H+ [cytosol] + Phosphate [cytosol] + Salmochelin-S4-Fe-III [cytosol]
   Genes: k141_178_36 and k141_178_38 and k141_178_39 and k141_178_40

70. Salmochelin S4 Fe III reduction Fe III unloading (SALCHS4FER2)
   Reduced FMN + 2 Salmochelin-S4-Fe-III → 2 Fe2+ + FMN C17H19N4O9P + 4 H+ + 2 Salmochelin-S4  (cytosol)

71. Salmochelin S4 transport secretion periplasm (SALCHS4tex)
   H+ [periplasm] + Salmochelin-S4 [periplasm] → H+ [cytosol] + Salmochelin-S4 [extracellular space]

72. Selenite transport via diffusion, cytosol (SELTt)
   Selenite [extracellular space] ⇌ Selenite [cytosol]

73. Selenatenate transport via ABC system (periplasm) (SELabcpp)
   ATP [cytosol] + H2O [cytosol] + Selenate [periplasm] → ADP [cytosol] + H+ [cytosol] + Phosphate [cytosol] + Selenate [cytosol]
   Genes: (k141_16_25 and k141_16_26 and k141_16_28) or (k141_252_20 and k141_252_21 and k141_252_22) or (k141_259_19 and k141_259_21 and k141_9_19) or (k141_259_19 and k141_259_20 and k141_259_21 and k141_259_22) or (k141_259_19 and k141_259_20 and k141_259_21 and k141_9_19)

74. Selenate reductase (SELR)
   Menaquinol 8 + Selenate → H2O + Menaquinone 8 + Selenite  (cytosol)
   Genes: k141_255_5 or (k141_146_22 and k141_146_23) or (k141_146_22 and k141_146_23 and k141_146_24 and k141_146_25)

75. Selenate transport via proton symport (periplasm) (SELtpp)
   2 H+ [periplasm] + Selenate [periplasm] → 2 H+ [cytosol] + Selenate [cytosol]
   Genes: k141_259_19 and k141_259_20 and k141_259_21 and k141_259_22

76. Selenite ABC transporter (periplasm) (SLNTabcpp)
   ATP [cytosol] + H2O [cytosol] + Selenite [periplasm] → ADP [cytosol] + H+ [cytosol] + Phosphate [cytosol] + Selenite [cytosol]
   Genes: (k141_259_19 and k141_259_20 and k141_259_21 and k141_259_22) or (k141_259_19 and k141_259_20 and k141_259_21 and k141_9_19)

77. Selenite transport via proton symport (periplasm) (SLNTtpp)
   H+ [periplasm] + Selenite [periplasm] → H+ [cytosol] + Selenite [cytosol]
   Genes: k141_259_19 and k141_259_20 and k141_259_21 and k141_259_22

78. Sulfate transport in via proton symport (periplasm to cytoplasm) (SO4t2pp)
   H+ [periplasm] + Sulfate [periplasm] → H+ [cytosol] + Sulfate [cytosol]
   Genes: k141_259_11 or k141_99_11

79. Sulfate transport via ABC system (periplasm) (SULabcpp), EC 3.6.3.25
   ATP [cytosol] + H2O [cytosol] + Sulfate [periplasm] → ADP [cytosol] + H+ [cytosol] + Phosphate [cytosol] + Sulfate [cytosol]
   Genes: (k141_103_14 and k141_103_15 and k141_103_16) or (k141_259_19 and k141_259_20 and k141_259_21) or (k141_259_19 and k141_259_20 and k141_259_21 and k141_259_22) or (k141_259_19 and k141_259_20 and k141_259_21 and k141_9_19)

80. Thiosulfate transport via ABC system (periplasm) (TSULabcpp), EC 3.6.3.25
   ATP [cytosol] + H2O [cytosol] + Thiosulfate [periplasm] → ADP [cytosol] + H+ [cytosol] + Phosphate [cytosol] + Thiosulfate [cytosol]
   Genes: (k141_259_19 and k141_259_20 and k141_259_21) or (k141_259_19 and k141_259_20 and k141_259_21 and k141_259_22) or (k141_259_19 and k141_259_20 and k141_259_21 and k141_9_19)

81. Cadmium (Cd+2) ABC transporter (periplasm) (CD2abcpp), EC 3.6.3.3, 3.6.3.46
   ATP [cytosol] + Cadmium [cytosol] + H2O [cytosol] → ADP [cytosol] + Cadmium [periplasm] + H+ [cytosol] + Phosphate [cytosol]
   Genes: k141_171_128

82. Cadmium (+2) transport in via permease (no H+) (CD2tpp)
   Cadmium [periplasm] → Cadmium [cytosol]
   Genes: k141_64_34

83. Cadmium (Cd+2) transport out via proton antiport (periplasm) (CD2t3pp)
   Cadmium [cytosol] + H+ [periplasm] → Cadmium [periplasm] + H+ [cytosol]
   Genes: k141_103_3 or k141_9_16

84. Chloride transport out via proton antiport (2:1) (periplasm) (CLt3_2pp)
   2 Chloride [cytosol] + H+ [periplasm] → 2 Chloride [periplasm] + H+ [cytosol]
   Genes: k141_146_20 or k141_28_22

85. Chloride ion transport in via diffusion (periplasm) (CLtipp)
   Chloride [periplasm] → Chloride [cytosol]
   Genes: k141_146_20

86. Cobalt (Co+2) ABC transporter (periplasm) (COBALT2abcpp)
   ATP [cytosol] + Co2+ [cytosol] + H2O [cytosol] → ADP [cytosol] + Co2+ [periplasm] + H+ [cytosol] + Phosphate [cytosol]
   Genes: k141_171_128 or (k141_196_10 and k141_240_14)

87. Cobalt transport in via permease (no H+) (COBALT2tpp)
   Co2+ [periplasm] → Co2+ [cytosol]
   Genes: k141_265_85 or k141_64_34 or k141_88_50

88. Cobalt (Co+2) transport out via proton antiport (periplasm) (COBALT2t3pp)
   Co2+ [cytosol] + H+ [periplasm] → Co2+ [periplasm] + H+ [cytosol]
   Genes: k141_103_3 or k141_9_16

89. Cobalt II transport via ABC system periplasm I (Cobalt2abcppI)
   ATP [cytosol] + Co2+ [periplasm] + H2O [cytosol] → ADP [cytosol] + Co2+ [cytosol] + H+ [cytosol] + Phosphate [cytosol]
   Genes: k141_122_10 or k141_196_10 or (k141_196_10 and k141_240_14)

90. Potassium ABC transporter (periplasm) (Kabcpp), EC 3.6.3.10, 3.6.3.12
   ATP [cytosol] + H2O [cytosol] + Potassium [periplasm] → ADP [cytosol] + H+ [cytosol] + Potassium [cytosol] + Phosphate [cytosol]
   Genes: (k141_263_48 and k141_263_49 and k141_263_50) or (k141_263_47 and k141_263_48 and k141_263_49 and k141_263_50)

91. Potassium transport out via proton antiport (periplasm) (Kt3pp)
   H+ [periplasm] + Potassium [cytosol] → H+ [cytosol] + Potassium [periplasm]
   Genes: k141_103_98 or k141_122_90 or k141_171_13 or k141_20_25 or k141_258_2 or k141_283_64 or k141_40_20

92. Potassium transport in via proton symport (periplasm) (Kt2pp)
   H+ [periplasm] + Potassium [periplasm] → H+ [cytosol] + Potassium [cytosol]
   Genes: k141_13_36 or k141_162_37 or k141_73_1 or (k141_162_37 and k141_265_42) or (k141_162_37 and k141_88_94) or (k141_162_37 and k141_265_42 and k141_88_94)

93. Manganese (Mn+2) transport out via proton antiport (periplasm) (MN2t3pp)
   H+ [periplasm] + Manganese [cytosol] → H+ [cytosol] + Manganese [periplasm]
   Genes: k141_103_3 or k141_9_16

94. Manganese transport in via permease (no H+) (MN2tpp)
   Manganese [periplasm] → Manganese [cytosol]
   Genes: k141_64_34

95. Manganese Mn2 transport via ABC system periplasm (MNabc_1), EC 3.6.3.35
   ATP [cytosol] + H2O [cytosol] + Manganese [periplasm] → ADP [cytosol] + H+ [cytosol] + Manganese [cytosol] + Phosphate [cytosol]
   Genes: k141_119_166 or (k141_119_166 and k141_119_167) or (k141_256_3 and k141_256_4 and k141_256_5) or (k141_256_3 and k141_256_4 and k141_256_5 and k141_256_6)

96. Nickle (Ni+2) ABC transporter (periplasm) (NI2abcpp), EC 3.6.3.24
   ATP [cytosol] + H2O [cytosol] + Nickel [cytosol] → ADP [cytosol] + H+ [cytosol] + Nickel [periplasm] + Phosphate [cytosol]
   Genes: k141_171_128 or k141_171_139 or k141_171_140

97. Nickel (+2) transport in via permease (no H+) (NI2tpp)
   Nickel [periplasm] → Nickel [cytosol]
   Genes: k141_265_85 or k141_88_50

98. Nickle (Ni+2) transport out via proton antiport (periplasm) (NI2t3pp)
   H+ [periplasm] + Nickel [cytosol] → H+ [cytosol] + Nickel [periplasm]
   Genes: k141_103_3 or k141_9_16

99. Nickel transport via ABC system (uptake, periplasm) (NI2uabcpp), EC 3.6.3.24
   ATP [cytosol] + H2O [cytosol] + Nickel [periplasm] → ADP [cytosol] + H+ [cytosol] + Nickel [cytosol] + Phosphate [cytosol]
   Genes: k141_171_136 or k141_233_9 or (k141_196_10 and k141_240_14) or (k141_171_136 and k141_171_137 and k141_171_138 and k141_171_139 and k141_171_140)

100. Nitrite transport in via proton symport, reversible (periplasm) (NO2t2rpp)
   H+ [periplasm] + Nitrite [periplasm] → H+ [cytosol] + Nitrite [cytosol]
   Genes: k141_118_5 or k141_148_13 or k141_171_30 or k141_40_12

101. Nitrate transport in via nitrite antiport (periplasm) (NO3t7pp)
   Nitrite [cytosol] + Nitrate [periplasm] → Nitrite [periplasm] + Nitrate [cytosol]
   Genes: k141_118_5 or k141_40_12

102. Zinc (Zn+2) ABC transporter, efflux (periplasm) (ZN2abcpp), EC 3.6.3.5
   ATP [cytosol] + H2O [cytosol] + Zinc [cytosol] → ADP [cytosol] + H+ [cytosol] + Phosphate [cytosol] + Zinc [periplasm]
   Genes: k141_171_128

103. Zinc transport in via permease (no H+) (ZN2tpp)
   Zinc [periplasm] → Zinc [cytosol]
   Genes: k141_64_34

104. Zinc (Zn+2) transport out via proton antiport (periplasm) (ZN2t3pp)
   H+ [periplasm] + Zinc [cytosol] → H+ [cytosol] + Zinc [periplasm]
   Genes: k141_103_3 or k141_9_16

105. Zinc (Zn+2) transport via ABC system (periplasm) (ZNabcpp), EC 3.6.3.5
   ATP [cytosol] + H2O [cytosol] + Zinc [periplasm] → ADP [cytosol] + H+ [cytosol] + Phosphate [cytosol] + Zinc [cytosol]
   Genes: k141_119_166 or (k141_119_165 and k141_119_167) or (k141_119_166 and k141_119_167) or (k141_119_165 and k141_119_166 and k141_119_167)